One subsystem of AGORA2 Acinetobacter baumannii AB 2008 15 45, a genome-scale metabolic model of Acinetobacter baumannii AB 2008 15 45, version 2.01: 4 reactions and 8 genes.

reaction | equation | compartment | EC | gene rule | PMID
Malonate decarboxylase | Malonate + H+ -> Acetate + CO2 | cytosol | 4.1.1.89 | unknown genes and B752_RS0115425 and B752_RS0115440 and unknown gene and B752_RS0115435 and B752_RS0115445 | -
NADPH protein-disulfide oxidoreductase | NADP+ + Protein dithiol <-> H+ + NADPH + Protein disulfide | cytosol | - | B752_RS0115045 | -
Tricarballylate oxidase | Ubiquinone-8 + Tricarballylate -> cis-Aconitate + Ubiquinol-8 | cytosol | - | B752_RS0103030 and B752_RS0103025 | -
Peptide-methionine thioredoxin-disulfide S-oxidoreductase | H2O + Peptide-L-methionine + Oxidized thioredoxin <-> Peptide-L-methionine (R)-S-oxide + Reduced thioredoxin | cytosol | - | B752_RS0102220 | -

Genes: B752_RS0115425, B752_RS0115440, B752_RS0115435, B752_RS0115445, B752_RS0115045, B752_RS0103030, B752_RS0103025, B752_RS0102220

Subsystem: Others